# Metabolic pathways - Callithrix jacchus (white-tufted-ear marmoset) (part 7 of 14)
KEGG pathway cjc01100
Organism: Callithrix jacchus (white-tufted-ear marmoset) (Eukaryotes > Animals > Mammals > Primates)
Derived from the reference map by orthology, which does not show that the pathway is active here.

[Further reactions]
- Glutaryl-[acp] methyl ester <=> 3-Ketopimeloyl-[acp] methyl ester. Glutaryl-[acp] methyl ester + Malonyl-[acyl-carrier protein] <=> 3-Ketopimeloyl-[acp] methyl ester + CO2 + Acyl-carrier protein (R10119, EC 2.3.1.179). Catalysed by 3-oxoacyl-[acyl-carrier-protein] synthase II: OXSM.
- Dodecanoyl-[acyl-carrier protein] <=> Dodecanoic acid. Dodecanoyl-[acyl-carrier protein] + H2O <=> Acyl-carrier protein + Dodecanoic acid (R04014, EC 3.1.2.21). Catalysed by medium-chain acyl-[acyl-carrier-protein] hydrolase: OLAH (100402846).
- Uridine <=> alpha-D-Ribose 1-phosphate. Uridine + Orthophosphate <=> Uracil + alpha-D-Ribose 1-phosphate (R01876, EC 2.4.2.3). Catalysed by uridine phosphorylase: UPP1 (100396790), UPP2 (100415236).
- Riboflavin <=> FMN. ATP + Riboflavin <=> ADP + FMN (R00549, EC 2.7.1.26). Catalysed by riboflavin kinase: RFK (100393584).
- FMN <=> FAD. ATP + FMN <=> Diphosphate + FAD (R00161, EC 2.7.7.2). Catalysed by FAD synthetase: FLAD1 (100406057).
- 5-Methoxy-2-methyl-3-(all-trans-polyprenyl)benzene-1,4-diol <=> 3-Demethylubiquinol. 5-Methoxy-2-methyl-3-(all-trans-polyprenyl)benzene-1,4-diol + Reduced acceptor + Oxygen <=> 3-Demethylubiquinol + Acceptor + H2O (R12067, EC 1.14.99.60). Catalysed by 3-demethoxyubiquinol 3-hydroxylase: COQ7.
- L-Cystathionine <=> L-Homocysteine. L-Cystathionine + H2O <=> L-Homocysteine + Ammonia + Pyruvate (R01286, EC 4.4.1.13). Catalysed by kynurenine---oxoglutarate transaminase / cysteine-S-conjugate beta-lyase / glutamine---phenylpyruvate transaminase: KYAT1 (100390682), KYAT3 (100392205).
- L-Homocysteine <=> L-Methionine. 5-Methyltetrahydrofolate + L-Homocysteine <=> Tetrahydrofolate + L-Methionine (R00946, EC 2.1.1.13). Catalysed by 5-methyltetrahydrofolate--homocysteine methyltransferase: MTR (100407279).
- Cob(II)yrinate a,c diamide <=> Adenosyl cobyrinate a,c diamide. 2 ATP + 2 Cob(II)yrinate a,c diamide + [Reduced NADPH---hemoprotein reductase] <=> 2 Triphosphate + 2 Adenosyl cobyrinate a,c diamide + [Oxidized NADPH---hemoprotein reductase] (R12184, EC 2.5.1.17). Catalysed by cob(I)alamin adenosyltransferase: MMAB (100404069).
- 5-Carboxy-2-pentenoyl-CoA <=> (3S)-3-Hydroxyadipyl-CoA. 5-Carboxy-2-pentenoyl-CoA + H2O <=> (3S)-3-Hydroxyadipyl-CoA (R06942, EC 4.2.1.17). Catalysed by enoyl-CoA hydratase: ECHS1; enoyl-CoA hydratase / 3-hydroxyacyl-CoA dehydrogenase / 3,2-trans-enoyl-CoA isomerase: EHHADH; enoyl-CoA hydratase / long-chain 3-hydroxyacyl-CoA dehydrogenase: HADHA.
- (3S)-3-Hydroxyadipyl-CoA <=> 3-Oxoadipyl-CoA. (3S)-3-Hydroxyadipyl-CoA + NAD+ <=> 3-Oxoadipyl-CoA + NADH + H+ (R06941, EC 1.1.1.35). Catalysed by 3-hydroxyacyl-CoA dehydrogenase: HADH; enoyl-CoA hydratase / 3-hydroxyacyl-CoA dehydrogenase / 3,2-trans-enoyl-CoA isomerase: EHHADH.
- D-Fructose 6-phosphate <=> D-Mannose 6-phosphate. D-Mannose 6-phosphate <=> D-Fructose 6-phosphate (R00772, EC 5.3.1.8). Catalysed by mannose-6-phosphate isomerase: MPI (100400555).
- L-Galactose <=> L-Galactono-1,4-lactone. L-Galactose + NAD+ <=> L-Galactono-1,4-lactone + NADH + H+ (R07675, EC 1.1.1.122). Catalysed by D-threo-aldose 1-dehydrogenase: HSD17B14 (103790011).
- Oxaloacetate <=> L-Aspartate. L-Aspartate + 2-Oxoglutarate <=> Oxaloacetate + L-Glutamate (R00355, EC 2.6.1.1). Catalysed by aspartate aminotransferase, cytoplasmic: GOT1L1, GOT1; aspartate aminotransferase, mitochondrial: GOT2.
- Pyruvate <=> L-Alanine. L-Alanine + 2-Oxoglutarate <=> Pyruvate + L-Glutamate (R00258, EC 2.6.1.2). Catalysed by alanine transaminase: GPT (100388878), GPT2 (100393388).
- L-Glutamate <=> N-Acetyl-L-glutamate. Acetyl-CoA + L-Glutamate <=> CoA + N-Acetyl-L-glutamate (R00259, EC 2.3.1.1). Catalysed by N-acetylglutamate synthase: NAGS (100399057).
- 7,8-Dihydroneopterin 3'-triphosphate <=> 6-Carboxy-5,6,7,8-tetrahydropterin. 7,8-Dihydroneopterin 3'-triphosphate + H2O <=> 6-Carboxy-5,6,7,8-tetrahydropterin + Acetaldehyde + Triphosphate (R09959, EC 4.1.2.50). Catalysed by 6-pyruvoyltetrahydropterin/6-carboxytetrahydropterin synthase: PTS.
- Acetate <=> Acetyl-CoA. ATP + Acetate + CoA <=> AMP + Diphosphate + Acetyl-CoA (R00235, EC 6.2.1.1). Catalysed by acetyl-CoA synthetase: ACSS2 (100411267), ACSS1 (100411403).
- L-Gulonate <=> L-Gulono-1,4-lactone. L-Gulono-1,4-lactone + H2O <=> L-Gulonate (R02933, EC 3.1.1.17). Catalysed by gluconolactonase: RGN (100414860).
- 2-Oxo-3-hydroxy-4-phosphobutanoate <=> O-Phospho-4-hydroxy-L-threonine. O-Phospho-4-hydroxy-L-threonine + 2-Oxoglutarate <=> 2-Oxo-3-hydroxy-4-phosphobutanoate + L-Glutamate (R05085, EC 2.6.1.52). Catalysed by phosphoserine aminotransferase: PSAT1.
- Pyridoxine phosphate <=> Pyridoxal phosphate. Pyridoxine phosphate + Oxygen <=> Hydrogen peroxide + Pyridoxal phosphate (R00278, EC 1.4.3.5). Catalysed by pyridoxamine 5'-phosphate oxidase: PNPO (100407191).
- Thiamin monophosphate <=> Thiamine. Thiamin monophosphate + H2O <=> Thiamine + Orthophosphate (R02135, EC 3.1.3.1, 3.1.3.2). Catalysed by alkaline phosphatase: ALPP, 100399082, ALPL; low molecular weight phosphotyrosine protein phosphatase: ACP1 (100388151).
- Thiamine <=> Thiamin diphosphate. ATP + Thiamine <=> AMP + Thiamin diphosphate (R00619, EC 2.7.6.2). Catalysed by thiamine pyrophosphokinase: TPK1 (100398141).
- L-Tryptophan <=> Tryptamine. L-Tryptophan <=> Tryptamine + CO2 (R00685, EC 4.1.1.105, 4.1.1.28). Catalysed by aromatic-L-amino-acid/L-tryptophan decarboxylase: DDC.
- 2-trans,6-trans-Farnesal <=> Farnesoic acid. 2-trans,6-trans-Farnesal + NAD+ + H2O <=> Farnesoic acid + NADH + H+ (R08146, EC 1.2.1.3). Catalysed by aldehyde dehydrogenase (NAD+): ALDH2, ALDH1B1, ALDH16A1, ALDH3A2.
- L-Threonine <=> 2-Oxobutanoate. L-Threonine <=> 2-Oxobutanoate + Ammonia (R00996, EC 4.3.1.19). Catalysed by L-serine/L-threonine ammonia-lyase: SDS (100394521), SDSL (100414307).
- L-Cystathionine <=> L-Cysteine. L-Cystathionine + H2O <=> L-Cysteine + Ammonia + 2-Oxobutanoate (R01001, EC 4.4.1.1). Catalysed by cystathionine gamma-lyase: CTH (100401519).
- L-Tyrosine <=> Tyramine. L-Tyrosine <=> Tyramine + CO2 (R00736, EC 4.1.1.28). Catalysed by aromatic-L-amino-acid/L-tryptophan decarboxylase: DDC.
- Ammonia <=> L-Glutamine. ATP + L-Glutamate + Ammonia <=> ADP + Orthophosphate + L-Glutamine (R00253, EC 6.3.1.2). Catalysed by glutamine synthetase: GLUL (100405813).
- (2R)-3-Sulfolactate <=> 3-Sulfopyruvate. (2R)-3-Sulfolactate + NAD+ <=> 3-Sulfopyruvate + NADH + H+ (R07136, EC 1.1.1.37). Catalysed by malate dehydrogenase: 100388491, MDH1; malate dehydrogenase: MDH2.
- N-Acetylornithine <=> L-Ornithine. N-Acetylornithine + H2O <=> Acetate + L-Ornithine (R00669, EC 3.5.1.14). Catalysed by aminoacylase: ACY1 (100386117).
- L-Aspartate <=> beta-Alanine. L-Aspartate <=> beta-Alanine + CO2 (R00489, EC 4.1.1.11, 4.1.1.15). Catalysed by glutamate decarboxylase: GAD2, GAD1; sulfinoalanine decarboxylase / aspartate 1-decarboxylase: GADL1 (100389860), CSAD (100402142).
- Acetoacetate <=> (R)-3-Hydroxybutanoate. (R)-3-Hydroxybutanoate + NAD+ <=> Acetoacetate + NADH + H+ (R01361, EC 1.1.1.30). Catalysed by 3-hydroxybutyrate dehydrogenase: BDH1 (100401313).
- Sarcosine <=> Glycine. Sarcosine + H2O + Oxygen <=> Glycine + Formaldehyde + Hydrogen peroxide (R00610, EC 1.5.3.1). Catalysed by sarcosine oxidase / L-pipecolate oxidase: PIPOX (100401986).
- L-Serine <=> Pyruvate. L-Serine <=> Pyruvate + Ammonia (R00220, EC 4.3.1.17, 4.3.1.19). Catalysed by L-serine/L-threonine ammonia-lyase: SDS, SDSL.
- Spermine <=> 3-Aminopropanal. Spermine + Oxygen + H2O <=> Spermidine + 3-Aminopropanal + Hydrogen peroxide (R09076, EC 1.5.3.16). Catalysed by spermine oxidase: SMOX (100397119).
- 3-Aminopropanal <=> beta-Alanine. 3-Aminopropanal + NAD+ + H2O <=> beta-Alanine + NADH + H+ (R00904, EC 1.2.1.3, 1.2.1.5). Catalysed by aldehyde dehydrogenase (NAD+): ALDH2, ALDH1B1, ALDH16A1, ALDH3A2; aldehyde dehydrogenase (NAD(P)+): ALDH3A1 (100385438), ALDH3B1 (100405175), 118142865, 118145542; aldehyde dehydrogenase family 9 member A1: ALDH9A1; aldehyde dehydrogenase family 7 member A1: 100401828, ALDH7A1.
- Caffeine <=> 1,7-Dimethylxanthine. Caffeine + NADPH + Oxygen + H+ <=> 1,7-Dimethylxanthine + NADP+ + Formaldehyde + H2O (R07939, EC 1.14.14.1). Catalysed by cytochrome P450 family 1 subfamily A2: CYP1A2 (100392712).
- dTDP-glucose <=> dTDP-4-oxo-6-deoxy-D-glucose. dTDP-glucose <=> dTDP-4-oxo-6-deoxy-D-glucose + H2O (R06513, EC 4.2.1.46). Catalysed by dTDP-glucose 4,6-dehydratase: TGDS (100390310).
- N-Acetyl-alpha-D-galactosamine 1-phosphate <=> UDP-N-acetyl-D-galactosamine. UTP + N-Acetyl-alpha-D-galactosamine 1-phosphate <=> Diphosphate + UDP-N-acetyl-D-galactosamine (R10183, EC 2.7.7.83). Catalysed by UDP-N-acetylglucosamine/UDP-N-acetylgalactosamine diphosphorylase: UAP1L1, UAP1.
- Glycerone <=> Glycerone phosphate. ATP + Glycerone <=> ADP + Glycerone phosphate (R01011, EC 2.7.1.29). Catalysed by triose/dihydroxyacetone kinase / FAD-AMP lyase (cyclizing): TKFC (100415031).
- L-Arginine <=> Agmatine. L-Arginine <=> Agmatine + CO2 (R00566, EC 4.1.1.19). Catalysed by arginine decarboxylase: AZIN2 (100414171).
- (S)-Malate <=> Pyruvate + CO2. (S)-Malate + NADP+ <=> Pyruvate + CO2 + NADPH + H+ (R00216, EC 1.1.1.40). Catalysed by malate dehydrogenase (oxaloacetate-decarboxylating)(NADP+): 100403069, ME1 (100407892), ME3 (100410493).
- Sulfate <=> Adenylyl sulfate. ATP + Sulfate <=> Diphosphate + Adenylyl sulfate (R00529, EC 2.7.7.4). Catalysed by 3'-phosphoadenosine 5'-phosphosulfate synthase: PAPSS2 (100392480), PAPSS1 (100401467).
- Adenylyl sulfate <=> 3'-Phosphoadenylyl sulfate. ATP + Adenylyl sulfate <=> ADP + 3'-Phosphoadenylyl sulfate (R00509, EC 2.7.1.25). Catalysed by 3'-phosphoadenosine 5'-phosphosulfate synthase: PAPSS2, PAPSS1.
- 2,5-Dioxopentanoate <=> 2-Oxoglutarate. 2,5-Dioxopentanoate + NADP+ + H2O <=> 2-Oxoglutarate + NADPH + H+ (R00264, EC 1.2.1.3). Catalysed by aldehyde dehydrogenase (NAD+): ALDH2, ALDH1B1, ALDH16A1, ALDH3A2.
- Phenylpyruvate <=> L-Phenylalanine. L-Phenylalanine + 2-Oxoglutarate <=> Phenylpyruvate + L-Glutamate (R00694, EC 2.6.1.1, 2.6.1.5). Catalysed by tyrosine aminotransferase: TAT; aspartate aminotransferase, cytoplasmic: GOT1L1, GOT1; aspartate aminotransferase, mitochondrial: GOT2.
- L-Glutamate 5-semialdehyde <=> L-Glutamate. L-Glutamate 5-semialdehyde + NADP+ + H2O <=> L-Glutamate + NADPH + H+ (R13148, EC 1.2.1.88). Catalysed by 1-pyrroline-5-carboxylate dehydrogenase: ALDH4A1 (100408656).
- D-Mannose 6-phosphate <=> 3-Deoxy-D-glycero-D-galacto-non-2-ulopyranosonate 9-phosphate. Phosphoenolpyruvate + D-Mannose 6-phosphate + H2O <=> 3-Deoxy-D-glycero-D-galacto-non-2-ulopyranosonate 9-phosphate + Orthophosphate (R11439, EC 2.5.1.132). Catalysed by sialic acid synthase: NANS.
- 3-Deoxy-D-glycero-D-galacto-non-2-ulopyranosonate <=> CMP-3-deoxy-D-glycero-D-galacto-non-2-ulopyranosonate. CTP + 3-Deoxy-D-glycero-D-galacto-non-2-ulopyranosonate <=> Diphosphate + CMP-3-deoxy-D-glycero-D-galacto-non-2-ulopyranosonate (R11441, EC 2.7.7.92). Catalysed by N-acylneuraminate/3-deoxy-D-glycero-D-galacto-nononate cytidylyltransferase: 100406904, CMAS.
- UDP-glucuronate <=> UDP-D-xylose. UDP-glucuronate <=> UDP-D-xylose + CO2 (R01384, EC 4.1.1.35). Catalysed by UDP-glucuronate decarboxylase: 100409061.
- myo-Inositol <=> D-Glucuronate. myo-Inositol + Oxygen <=> D-Glucuronate + H2O (R01184, EC 1.13.99.1). Catalysed by inositol oxygenase: MIOX (100401692).
- N-Acetyl-D-glucosamine <=> N-Acetyl-D-glucosamine 6-phosphate. ATP + N-Acetyl-D-glucosamine <=> ADP + N-Acetyl-D-glucosamine 6-phosphate (R01201, EC 2.7.1.59). Catalysed by N-acetylglucosamine kinase: NAGK (100411472).
- L-Ornithine <=> Putrescine. L-Ornithine <=> Putrescine + CO2 (R00670, EC 4.1.1.17). Catalysed by ornithine decarboxylase: 100394603, ODC1 (100404336).
- Lc3Cer <=> Paragloboside. UDP-D-galactose + Lc3Cer <=> UDP + Paragloboside (R05977, EC 2.4.1.275, 2.4.1.-). Catalysed by beta-1,4-galactosyltransferase 1: B4GALT1; beta-1,4-galactosyltransferase 2: B4GALT2; beta-1,4-galactosyltransferase 3: B4GALT3; beta-1,4-galactosyltransferase 4: B4GALT4 (100402903).
- Hexadecanoic acid <=> Palmitoyl-CoA. ATP + Hexadecanoic acid + CoA <=> AMP + Palmitoyl-CoA + Diphosphate (R01280, EC 6.2.1.3). Catalysed by long-chain-fatty-acid---CoA ligase: ACSL1 (100386015), ACSL3 (100408902), ACSL6 (100411250), ACSL4 (100411637), ACSL5 (100415518); long-chain-fatty-acid---CoA ligase: ACSBG2 (100410793), ACSBG1 (100414239).
- Ubiquinone + NADH + H+ => Ubiquinol + NAD+. Ubiquinone + NADH + H+ + 4 H+ <=> Ubiquinol + NAD+ + 4 H+ (R11945, EC 7.1.1.2). Catalysed by NADH-ubiquinone oxidoreductase chain 1: ND1 (22203913); NADH-ubiquinone oxidoreductase chain 2: ND2 (22203901); NADH-ubiquinone oxidoreductase chain 3: ND3 (22203907); NADH-ubiquinone oxidoreductase chain 4: ND4 (22203909); NADH-ubiquinone oxidoreductase chain 4L: ND4L (22203908); NADH-ubiquinone oxidoreductase chain 5: ND5 (22203910); NADH-ubiquinone oxidoreductase chain 6: ND6 (22203911); NADH dehydrogenase (ubiquinone) Fe-S protein 1: NDUFS1 (100413081); NADH dehydrogenase (ubiquinone) Fe-S protein 2: NDUFS2 (100415319); NADH dehydrogenase (ubiquinone) Fe-S protein 3: NDUFS3 (100393702); NADH dehydrogenase (ubiquinone) Fe-S protein 7: NDUFS7 (100397239); NADH dehydrogenase (ubiquinone) Fe-S protein 8: NDUFS8 (100400083), 108590685; NADH dehydrogenase (ubiquinone) flavoprotein 1: NDUFV1 (100409776); NADH dehydrogenase (ubiquinone) flavoprotein 2: NDUFV2 (100392484).
- Ubiquinone + Succinate <=> Ubiquinol + Fumarate (R13223, EC 1.3.5.1). Catalysed by succinate dehydrogenase (ubiquinone) flavoprotein subunit: SDHA; succinate dehydrogenase (ubiquinone) iron-sulfur subunit: SDHB.
- D-Ribose 5-phosphate <=> 5-Phospho-alpha-D-ribose 1-diphosphate. ATP + D-Ribose 5-phosphate <=> AMP + 5-Phospho-alpha-D-ribose 1-diphosphate (R01049, EC 2.7.6.1). Catalysed by ribose-phosphate pyrophosphokinase: PRPS2 (100397749), PRPS1 (100406823), PRPS1L1 (100408058).
- (Glc)3 (GlcNAc)2 (Man)9 (PP-Dol)1 + Protein asparagine <=> Dolichyl diphosphate + (Glc)3 (GlcNAc)2 (Man)9 (Asn)1. Protein asparagine + G00008 <=> Dolichyl diphosphate + G00009 (R05976, EC 2.4.99.18). Catalysed by dolichyl-diphosphooligosaccharide---protein glycosyltransferase subunit 4: OST4 (100407250), 100410089; dolichyl-diphosphooligosaccharide---protein glycosyltransferase: STT3B (100390946), STT3A (100404567); dolichyl-diphosphooligosaccharide---protein glycosyltransferase subunit 1 (ribophorin I): RPN1 (100399378); dolichyl-diphosphooligosaccharide---protein glycosyltransferase subunit 2 (ribophorin II): RPN2 (100385212); dolichyl-diphosphooligosaccharide---protein glycosyltransferase subunit DAD1/OST2: DAD1 (100385974); dolichyl-diphosphooligosaccharide---protein glycosyltransferase subunit DDOST/WBP1: DDOST (100398011).
- ADP + Orthophosphate <=> ATP + H2O. ATP + H2O <=> ADP + Orthophosphate (R00086, EC 3.6.1.15, 3.6.1.5, 3.6.1.-). Catalysed by adenosinetriphosphatase: ENTPD2 (100412544); apyrase: ENTPD8 (100386711), ENTPD3 (100399270); nucleoside-triphosphatase: NTPCR (100397107).
- Malonyl-[acyl-carrier protein] + Hexadecanoyl-[acp] <=> 3-Oxostearoyl-[acp]. Hexadecanoyl-[acp] + Malonyl-[acyl-carrier protein] <=> 3-Oxostearoyl-[acp] + Acyl-carrier protein + CO2 (R07762, EC 2.3.1.179, 2.3.1.199). Catalysed by 3-oxoacyl-[acyl-carrier-protein] synthase II: OXSM; elongation of very long chain fatty acids protein 6: ELOVL6 (100386849).
- Octanoyl-[acp] <=> Octanoic acid. Octanoyl-[acp] + H2O <=> Acyl-carrier protein + Octanoic acid (R08157, EC 3.1.2.21). Catalysed by medium-chain acyl-[acyl-carrier-protein] hydrolase: OLAH.
- Decanoyl-[acp] <=> Decanoic acid. Decanoyl-[acp] + H2O <=> Acyl-carrier protein + Decanoic acid (R08158, EC 3.1.2.21). Catalysed by medium-chain acyl-[acyl-carrier-protein] hydrolase: OLAH.
- Tetradecanoyl-[acp] <=> Tetradecanoic acid. Tetradecanoyl-[acp] + H2O <=> Acyl-carrier protein + Tetradecanoic acid (R08159, EC 3.1.2.14). Catalysed by fatty acid synthase, animal type: FASN.
- Hexadecanoyl-[acp] <=> Hexadecanoic acid. Hexadecanoyl-[acp] + H2O <=> Acyl-carrier protein + Hexadecanoic acid (R01706, EC 2.3.1.85). Catalysed by fatty acid synthase, animal type: FASN.
- Hexadecanoic acid <=> Palmitoyl-CoA. Palmitoyl-CoA + H2O <=> CoA + Hexadecanoic acid (R01274, EC 3.1.2.2, 3.1.2.22). Catalysed by acyl-coenzyme A thioesterase 1/2/4: ACOT4 (100404918); palmitoyl-protein thioesterase: PPT1 (100403808), PPT2 (100413646); acyl-coenzyme A thioesterase 7: ACOT7 (100390157), 100409427.
- Palmitoyl-CoA + Retinol <=> CoA + Retinyl palmitate (R02367, EC 2.3.1.76). Catalysed by diacylglycerol O-acyltransferase 1: DGAT1; diacylglycerol O-acyltransferase 2-like protein 4: AWAT2 (100406942).
- Links Retinyl palmitate and Hexadecanoic acid + Retinol. Retinyl palmitate + H2O <=> Retinol + Hexadecanoic acid (R02368, EC 3.1.1.-). Catalysed by patatin-like phospholipase domain-containing protein 4: PNPLA4 (100385928).
- Retinol <=> Retinal. Retinol + NAD+ <=> Retinal + NADH + H+ (R02124, EC 1.1.1.1, 1.1.1.105). Catalysed by S-(hydroxymethyl)glutathione dehydrogenase / alcohol dehydrogenase: ADH5 (100395052), 100411335; retinol dehydrogenase / 3alpha-hydroxysteroid dehydrogenase: DHRS9; retinol dehydrogenase 16: RDH16 (100388476); 17beta-estradiol 17-dehydrogenase / all-trans-retinol dehydrogenase (NAD+) / 3alpha(17beta)-hydroxysteroid dehydrogenase (NAD+): HSD17B6; alcohol dehydrogenase 1/7: ADH7 (100389979), ADH1C (100390830), ADH1A (100391782), ADH1B (100410778), 100411741; alcohol dehydrogenase 4: ADH4 (100394688); all-trans-retinol dehydrogenase (NAD+): SDR16C5 (100392998); dehydrogenase/reductase SDR family member 7C: DHRS7C (100397254).
- Retinal <=> beta-Carotene. beta-Carotene + Oxygen <=> 2 Retinal (R00032, EC 1.13.11.63). Catalysed by beta-carotene 15,15'-dioxygenase: BCO1 (100393264).
- Retinal <=> Retinoate. Retinal + NAD+ + H2O <=> Retinoate + NADH + H+ (R02123, EC 1.2.1.36). Catalysed by retinal dehydrogenase: ALDH1A3 (100397394), ALDH1A1 (100407242), ALDH1A2 (100413342).
- Retinoate <=> all-trans-4-Hydroxyretinoic acid. Retinoate + [Reduced NADPH---hemoprotein reductase] + Oxygen <=> all-trans-4-Hydroxyretinoic acid + [Oxidized NADPH---hemoprotein reductase] + H2O (R08392, EC 1.14.14.1, 1.14.14.-). Catalysed by cytochrome P450 family 1 subfamily A1: CYP1A1 (100393083); cytochrome P450 family 1 subfamily A2: CYP1A2; cytochrome P450 family 2 subfamily C: 100391987; cytochrome P450 family 2 subfamily S1: CYP2S1 (100406326); cytochrome P450 family 2 subfamily W1: CYP2W1 (100410404); cytochrome P450 family 26 subfamily A: CYP26A1 (100388379); cytochrome P450 family 26 subfamily B: CYP26B1 (100393102); cytochrome P450 family 26 subfamily C: CYP26C1 (100388017); cytochrome P450 family 3 subfamily A4: CYP3A4 (100404344); cytochrome P450 family 3 subfamily A5: CYP3A5 (100404952), CYP3A90 (100405792); cytochrome P450 family 2 subfamily B6: 100405958; cytochrome P450 family 2 subfamily C8: CYP2C8 (100390915), 100402764; cytochrome P450 family 2 subfamily C18: CYP2C18 (100389345).
- Retinal <=> Retinoate. Retinal + Oxygen + H2O <=> Retinoate + Hydrogen peroxide (R02125, EC 1.2.3.1). Catalysed by aldehyde oxidase: AOX1 (100393665), AOX2 (100394388).
- Links Retinol and Retinyl ester. Acyl-CoA + Retinol <=> CoA + Retinyl ester (R02366, EC 2.3.1.76). Catalysed by diacylglycerol O-acyltransferase 1: DGAT1; diacylglycerol O-acyltransferase 2-like protein 4: AWAT2.
- Links Retinyl ester and 11-cis-Retinol. Retinyl ester + H2O <=> 11-cis-Retinol + Fatty acid (R08388, EC 3.1.1.64). Catalysed by retinoid isomerohydrolase / lutein isomerase: RPE65 (100397525).
- 11-cis-Retinol <=> 11-cis-Retinyl palmitate. Palmitoyl-CoA + 11-cis-Retinol <=> CoA + 11-cis-Retinyl palmitate (R08381, EC 2.3.1.76). Catalysed by diacylglycerol O-acyltransferase 1: DGAT1.
- 11-cis-Retinol <=> 11-cis-Retinyl palmitate. Palmitoylphosphatidylcholine + 11-cis-Retinol <=> 11-cis-Retinyl palmitate + 2-Acyl-sn-glycero-3-phosphocholine (R08389, EC 2.3.1.135). Catalysed by phosphatidylcholine-retinol O-acyltransferase: LRAT (100414604).
- Retinol <=> Retinal. Retinol + NADP+ <=> Retinal + NADPH + H+ (R08379, EC 1.1.1.300, 1.1.1.-). Catalysed by short-chain dehydrogenase/reductase 3: DHRS3 (100386416); dehydrogenase/reductase SDR family member 4: 100402504; retinol dehydrogenase 8: RDH8 (100399289); retinol dehydrogenase 10: RDH10 (100409203); retinol dehydrogenase 11: RDH11 (103787305); retinol dehydrogenase 12: RDH12 (100403102); retinol dehydrogenase 13: RDH13 (100406713).
- Links Retinol and Retinyl ester. Phosphatidylcholine + Retinol <=> 2-Acyl-sn-glycero-3-phosphocholine + Retinyl ester (R08387, EC 2.3.1.135). Catalysed by phosphatidylcholine-retinol O-acyltransferase: LRAT.
- CoA <=> Acyl-carrier protein. CoA + Apo-[acyl-carrier protein] <=> Adenosine 3',5'-bisphosphate + Acyl-carrier protein (R01625, EC 2.7.8.-). Catalysed by 4'-phosphopantetheinyl transferase: AASDHPPT (100387046).
- Pantetheine 4'-phosphate <=> Dephospho-CoA. Dephospho-CoA + H2O <=> Pantetheine 4'-phosphate + AMP (R03036, EC 3.6.1.9). Catalysed by ectonucleotide pyrophosphatase/phosphodiesterase family member 1/3: ENPP3 (100411761), ENPP1 (100412115).
- Acetyl-CoA <=> Malonyl-CoA. Malonyl-CoA <=> Acetyl-CoA + CO2 (R00233, EC 4.1.1.9). Catalysed by malonyl-CoA decarboxylase: MLYCD (100395789).
- Malonyl-CoA <=> Very-long-chain 3-oxoacyl-CoA. Very-long-chain acyl-CoA + Malonyl-CoA <=> Very-long-chain 3-oxoacyl-CoA + CO2 + CoA (R10825, EC 2.3.1.199). Catalysed by elongation of very long chain fatty acids protein 6: ELOVL6; elongation of very long chain fatty acids protein 2: ELOVL2 (100386025); elongation of very long chain fatty acids protein 5: ELOVL5 (100403530); elongation of very long chain fatty acids protein 1: ELOVL1 (100409750); elongation of very long chain fatty acids protein 3: ELOVL3 (100395729); elongation of very long chain fatty acids protein 4: ELOVL4 (100396385); elongation of very long chain fatty acids protein 7: ELOVL7 (100392386).
- Acetoacetyl-CoA <=> Acetoacetate. Succinyl-CoA + Acetoacetate <=> Succinate + Acetoacetyl-CoA (R00410, EC 2.8.3.5). Catalysed by 3-oxoacid CoA-transferase: OXCT1 (100414476), OXCT2 (103794378).
- Acetoacetyl-CoA <=> Acetoacetate. ATP + Acetoacetate + CoA <=> AMP + Diphosphate + Acetoacetyl-CoA (R01357, EC 6.2.1.16). Catalysed by acetoacetyl-CoA synthetase: AACS (100391484).
- Cholesterol <=> Cholesterol sulfate. Cholesterol + Sulfate <=> Cholesterol sulfate + H2O (R08941, EC 3.1.6.2). Catalysed by steryl-sulfatase: STS (100414634).
- Cholesterol <=> Cholesterol sulfate. Cholesterol + 3'-Phosphoadenylyl sulfate <=> Cholesterol sulfate + Adenosine 3',5'-bisphosphate (R08977, EC 2.8.2.2). Catalysed by alcohol sulfotransferase: SULT2B1 (100402576).
- 3alpha,7alpha-Dihydroxy-5beta-cholestane <=> 3alpha,7alpha,12alpha-Trihydroxy-5beta-cholestane. 3alpha,7alpha-Dihydroxy-5beta-cholestane + [Reduced NADPH---hemoprotein reductase] + Oxygen <=> 3alpha,7alpha,12alpha-Trihydroxy-5beta-cholestane + [Oxidized NADPH---hemoprotein reductase] + H2O (R07204, EC 1.14.14.139). Catalysed by sterol 12-alpha-hydroxylase: CYP8B1.
- Chenodeoxycholoyl-CoA <=> Chenodeoxycholate. Chenodeoxycholoyl-CoA + AMP + Diphosphate <=> Chenodeoxycholate + CoA + ATP (R08743, EC 6.2.1.7). Catalysed by solute carrier family 27 (fatty acid transporter), member 5: SLC27A5.
- Episterol <=> 5,7,24(28)-Ergostatrienol. Episterol + 2 Ferrocytochrome b5 + Oxygen + 2 H+ <=> 5,7,24(28)-Ergostatrienol + 2 Ferricytochrome b5 + 2 H2O (R07505). Catalysed by Delta7-sterol 5-desaturase: SC5D, 100392016.
- 24-Methylenecholesterol <=> 24-epi-Campesterol. 24-Methylenecholesterol + NADPH + H+ <=> 24-epi-Campesterol + NADP+ (R11096, EC 1.3.1.-). Catalysed by Delta24-sterol reductase: DHCR24.
- beta-Alanine <=> beta-Alanyl-L-lysine. ATP + L-Lysine + beta-Alanine <=> ADP + Orthophosphate + beta-Alanyl-L-lysine (R00910, EC 6.3.2.11). Catalysed by carnosine synthase: CARNS1 (100396814).
- beta-Alanine <=> Carnosine. ATP + L-Histidine + beta-Alanine <=> ADP + Orthophosphate + Carnosine (R01164, EC 6.3.2.11). Catalysed by carnosine synthase: CARNS1.
- Carnosine <=> beta-Alanyl-N(pi)-methyl-L-histidine. S-Adenosyl-L-methionine + Carnosine <=> S-Adenosyl-L-homocysteine + beta-Alanyl-N(pi)-methyl-L-histidine (R02144, EC 2.1.1.22). Catalysed by carnosine N-methyltransferase: CARNMT1 (100404328).
- beta-Alanine <=> Carnosine. Carnosine + H2O <=> beta-Alanine + L-Histidine (R01166, EC 3.4.13.18, 3.4.13.20). Catalysed by beta-Ala-His dipeptidase: CNDP1 (100395623); cytosolic nonspecific dipeptidase: CNDP2 (100393355).
- beta-Alanine + N(pi)-Methyl-L-histidine <=> beta-Alanyl-N(pi)-methyl-L-histidine. ATP + N(pi)-Methyl-L-histidine + beta-Alanine <=> ADP + Orthophosphate + beta-Alanyl-N(pi)-methyl-L-histidine (R03286, EC 6.3.2.11). Catalysed by carnosine synthase: CARNS1.
- beta-Alanine + N(pi)-Methyl-L-histidine <=> beta-Alanyl-N(pi)-methyl-L-histidine. beta-Alanyl-N(pi)-methyl-L-histidine + H2O <=> beta-Alanine + N(pi)-Methyl-L-histidine (R03288, EC 3.4.13.20). Catalysed by beta-Ala-His dipeptidase: CNDP1.
- 3-Oxopropanoate <=> beta-Alanine. beta-Alanine + 2-Oxoglutarate <=> 3-Oxopropanoate + L-Glutamate (R00908, EC 2.6.1.19). Catalysed by 4-aminobutyrate aminotransferase / (S)-3-amino-2-methylpropionate transaminase: ABAT.
- Propanoyl-CoA <=> (S)-Methylmalonyl-CoA. (S)-Methylmalonyl-CoA <=> Propanoyl-CoA + CO2 (R00923, EC 4.1.1.-). Catalysed by ethylmalonyl-CoA/methylmalonyl-CoA decarboxylase: ECHDC1 (100400374).
- Methylmalonate <=> (R)-Methylmalonyl-CoA. Methylmalonate + CoA + ATP <=> (R)-Methylmalonyl-CoA + AMP + Diphosphate (R03383, EC 6.2.1.-). Catalysed by malonyl-CoA/methylmalonyl-CoA synthetase: ACSF3 (100389759).
- Propanoyl-CoA <=> 2-Methylacetoacetyl-CoA. Propanoyl-CoA + Acetyl-CoA <=> CoA + 2-Methylacetoacetyl-CoA (R00927, EC 2.3.1.16). Catalysed by acetyl-CoA acyltransferase 2: ACAA2; acetyl-CoA acyltransferase: HADHB; acetyl-CoA acyltransferase 1: 100391255, ACAA1.
- Propanoyl-CoA <=> Enzyme N6-(S-propyldihydrolipoyl)lysine. Propanoyl-CoA + Enzyme N6-(dihydrolipoyl)lysine <=> CoA + Enzyme N6-(S-propyldihydrolipoyl)lysine (R10998, EC 2.3.1.168). Catalysed by 2-oxoisovalerate dehydrogenase E2 component (dihydrolipoyl transacylase): DBT.
- 2,5-Dichloro-4-oxohex-2-enedioate <=> 2,5-Dichloro-carboxymethylenebut-2-en-4-olide. 2,5-Dichloro-carboxymethylenebut-2-en-4-olide + H2O <=> 2,5-Dichloro-4-oxohex-2-enedioate (R06835, EC 3.1.1.45). Catalysed by carboxymethylenebutenolidase: CMBL (100412556).
- L-Glutamate <=> L-Glutamine. L-Glutamine + H2O <=> L-Glutamate + Ammonia (R00256, EC 3.5.1.2, 6.3.5.5). Catalysed by glutaminase: GLS2 (100385124), GLS (100395945); carbamoyl-phosphate synthase / aspartate carbamoyltransferase / dihydroorotase: CAD.
- 2-Oxoglutaramate <=> 2-Oxoglutarate. 2-Oxoglutaramate + H2O <=> 2-Oxoglutarate + Ammonia (R00269, EC 3.5.1.3). Catalysed by omega-amidase: NIT2 (100395036).
- L-Glutamate <=> (S)-1-Pyrroline-5-carboxylate. (S)-1-Pyrroline-5-carboxylate + NAD+ + 2 H2O <=> L-Glutamate + NADH + H+ (R00707, EC 1.2.1.88). Catalysed by 1-pyrroline-5-carboxylate dehydrogenase: ALDH4A1.
- 2-Oxoglutarate <=> L-Glutamate. L-Glutamate + NAD+ + H2O <=> 2-Oxoglutarate + Ammonia + NADH + H+ (R00243, EC 1.4.1.3). Catalysed by glutamate dehydrogenase (NAD(P)+): GLUD1.
- Glycine + 2-Oxoglutarate <=> Glyoxylate + L-Glutamate. Glycine + H2O + Oxygen <=> Glyoxylate + Ammonia + Hydrogen peroxide (R00366, EC 1.4.3.3). Catalysed by D-amino-acid oxidase: DAO (100414426).
- Glyoxylate <=> Glycolate. Glycolate + NADP+ <=> Glyoxylate + NADPH + H+ (R00465, EC 1.1.1.79). Catalysed by glyoxylate/hydroxypyruvate reductase: GRHPR.
- Glyoxylate <=> (4R)-4-Hydroxy-2-oxoglutarate. (4R)-4-Hydroxy-2-oxoglutarate <=> Pyruvate + Glyoxylate (R00471, EC 4.1.3.16). Catalysed by 4-hydroxy-2-oxoglutarate aldolase: HOGA1 (103796777).
- (4R)-4-Hydroxy-2-oxoglutarate <=> L-erythro-4-Hydroxyglutamate. L-erythro-4-Hydroxyglutamate + 2-Oxoglutarate <=> (4R)-4-Hydroxy-2-oxoglutarate + L-Glutamate (R05052, EC 2.6.1.1). Catalysed by aspartate aminotransferase, cytoplasmic: GOT1L1, GOT1; aspartate aminotransferase, mitochondrial: GOT2.
- L-erythro-4-Hydroxyglutamate <=> L-1-Pyrroline-3-hydroxy-5-carboxylate. L-1-Pyrroline-3-hydroxy-5-carboxylate + NAD+ + 2 H2O <=> L-erythro-4-Hydroxyglutamate + NADH + H+ (R04444, EC 1.2.1.88). Catalysed by 1-pyrroline-5-carboxylate dehydrogenase: ALDH4A1.
- L-erythro-4-Hydroxyglutamate <=> L-1-Pyrroline-3-hydroxy-5-carboxylate. L-1-Pyrroline-3-hydroxy-5-carboxylate + NADP+ + 2 H2O <=> L-erythro-4-Hydroxyglutamate + NADPH + H+ (R04445, EC 1.2.1.88). Catalysed by 1-pyrroline-5-carboxylate dehydrogenase: ALDH4A1.
- L-erythro-4-Hydroxyglutamate <=> L-4-Hydroxyglutamate semialdehyde. L-erythro-4-Hydroxyglutamate + NADH + H+ <=> L-4-Hydroxyglutamate semialdehyde + NAD+ + H2O (R05051, EC 1.2.1.88). Catalysed by 1-pyrroline-5-carboxylate dehydrogenase: ALDH4A1.
- L-Serine + Glyoxylate <=> Glycine + Hydroxypyruvate. L-Serine + Pyruvate <=> Hydroxypyruvate + L-Alanine (R00585, EC 2.6.1.51). Catalysed by alanine-glyoxylate transaminase / serine-glyoxylate transaminase / serine-pyruvate transaminase: AGXT.
- Pyridoxine <=> Pyridoxine phosphate. ATP + Pyridoxine <=> ADP + Pyridoxine phosphate (R01909, EC 2.7.1.35). Catalysed by pyridoxine kinase: PDXK (100388314).
- Pyridoxine <=> Pyridoxine phosphate. Pyridoxine + Orthophosphate <=> Pyridoxine phosphate + H2O (R01911, EC 3.1.3.74). Catalysed by pyridoxal phosphatase: SH3BP1 (100398528); pyridoxal phosphate phosphatase PHOSPHO2: PHOSPHO2 (100399798).
- Hydroxypyruvate <=> 2-Hydroxy-3-oxopropanoate (R01394, EC 5.3.1.22). Catalysed by hydroxypyruvate isomerase: HYI (100410710).
- Glycine <=> L-2-Amino-3-oxobutanoic acid. Acetyl-CoA + Glycine <=> CoA + L-2-Amino-3-oxobutanoic acid (R00371, EC 2.3.1.29). Catalysed by glycine C-acetyltransferase: GCAT (100401818).
